Folate biosynthesis - Aeromonas salmonicida O23A
KEGG pathway aeo00790
Organism: Aeromonas salmonicida O23A (Prokaryotes > Bacteria > other Gammaproteobacteria > Aeromonas)
Derived from the reference map by orthology, which does not show that the pathway is active here.
Class: Metabolism > Metabolism of cofactors and vitamins

Tetrahydrofolate biosynthesis, GTP => THF (module M00126, complete in this genome):
Step 1: GTP => Formamidopyrimidine nucleoside triphosphate. GTP + H2O <=> Formamidopyrimidine nucleoside triphosphate (R00428, EC 3.5.4.16). Catalysed by GTP cyclohydrolase IA: O23A_p1965.
Step 2: Formamidopyrimidine nucleoside triphosphate => 2,5-Diaminopyrimidine nucleoside triphosphate. Formamidopyrimidine nucleoside triphosphate + H2O <=> 2,5-Diaminopyrimidine nucleoside triphosphate + Formate (R05046, EC 3.5.4.16). Catalysed by GTP cyclohydrolase IA: O23A_p1965.
Step 3: 2,5-Diaminopyrimidine nucleoside triphosphate <=> 2,5-Diamino-6-(5'-triphosphoryl-3',4'-trihydroxy-2'-oxopentyl)-amino-4-oxopyrimidine (R05048, EC 3.5.4.16). Catalysed by GTP cyclohydrolase IA: O23A_p1965.
Step 4: 2,5-Diamino-6-(5'-triphosphoryl-3',4'-trihydroxy-2'-oxopentyl)-amino-4-oxopyrimidine => 7,8-Dihydroneopterin 3'-triphosphate. 7,8-Dihydroneopterin 3'-triphosphate + H2O <=> 2,5-Diamino-6-(5'-triphosphoryl-3',4'-trihydroxy-2'-oxopentyl)-amino-4-oxopyrimidine (R04639, EC 3.5.4.16). Catalysed by GTP cyclohydrolase IA: O23A_p1965.
Step 5: 7,8-Dihydroneopterin 3'-triphosphate => Dihydroneopterin phosphate. 7,8-Dihydroneopterin 3'-triphosphate + H2O <=> Dihydroneopterin phosphate + Diphosphate (R04638, EC 3.6.1.67). Catalysed by dihydroneopterin triphosphate diphosphatase: O23A_p1612.
Step 6: Dihydroneopterin phosphate => 7,8-Dihydroneopterin. Reaction R04621. No gene is listed for this step.
* Alternative to steps 5-6: 7,8-Dihydroneopterin 3'-triphosphate => 7,8-Dihydroneopterin. 7,8-Dihydroneopterin 3'-triphosphate + 3 H2O <=> 7,8-Dihydroneopterin + 3 Orthophosphate (R04620, EC 3.1.3.1). Catalysed by alkaline phosphatase: O23A_p0754, O23A_p0755.
Step 7: 7,8-Dihydroneopterin => 6-(Hydroxymethyl)-7,8-dihydropterin. 7,8-Dihydroneopterin <=> Glycolaldehyde + 6-(Hydroxymethyl)-7,8-dihydropterin (R03504, EC 4.1.2.25). Catalysed by 7,8-dihydroneopterin aldolase/epimerase/oxygenase: O23A_p3193.
Step 8: 6-(Hydroxymethyl)-7,8-dihydropterin => 6-Hydroxymethyl-7,8-dihydropterin diphosphate. ATP + 6-(Hydroxymethyl)-7,8-dihydropterin <=> AMP + 6-Hydroxymethyl-7,8-dihydropterin diphosphate (R03503, EC 2.7.6.3). Catalysed by 2-amino-4-hydroxy-6-hydroxymethyldihydropteridine diphosphokinase: O23A_p2820, O23A_p3194.
Step 9: From the product of step 7: 6-(Hydroxymethyl)-7,8-dihydropterin => Dihydropteroate. 6-(Hydroxymethyl)-7,8-dihydropterin + 4-Aminobenzoate <=> Dihydropteroate + H2O (R03066, EC 2.5.1.15). Catalysed by dihydropteroate synthase: O23A_p0178.
Step 10: From the product of step 8: 6-Hydroxymethyl-7,8-dihydropterin diphosphate => Dihydropteroate. 6-Hydroxymethyl-7,8-dihydropterin diphosphate + 4-Aminobenzoate <=> Diphosphate + Dihydropteroate (R03067, EC 2.5.1.15). Catalysed by dihydropteroate synthase: O23A_p0178.
Step 11: Dihydropteroate => Dihydrofolate. ATP + Dihydropteroate + L-Glutamate <=> ADP + Orthophosphate + Dihydrofolate (R02237, EC 6.3.2.12, 6.3.2.17). Catalysed by dihydrofolate synthase / folylpolyglutamate synthase: O23A_p0924.
Step 12: Dihydrofolate <=> Tetrahydrofolate. Tetrahydrofolate + NAD+ <=> Dihydrofolate + NADH + H+ (R00936, EC 1.5.1.3). Catalysed by dihydrofolate reductase: O23A_p0109; dihydromonapterin reductase / dihydrofolate reductase: O23A_p3959. Alternatively: Tetrahydrofolate + NADP+ <=> Dihydrofolate + NADPH + H+ (R00939, EC 1.5.1.3). Catalysed by dihydrofolate reductase: O23A_p0109; dihydromonapterin reductase / dihydrofolate reductase: O23A_p3959.

Molybdenum cofactor biosynthesis, GTP => molybdenum cofactor (module M00880, complete in this genome):
Step 1: GTP => (8S)-3',8-Cyclo-7,8-dihydroguanosine 5'-triphosphate. GTP + S-Adenosyl-L-methionine + Reduced acceptor <=> (8S)-3',8-Cyclo-7,8-dihydroguanosine 5'-triphosphate + 5'-Deoxyadenosine + L-Methionine + Acceptor (R09394, EC 4.1.99.22). Catalysed by GTP 3',8-cyclase: O23A_p1985.
Step 2: (8S)-3',8-Cyclo-7,8-dihydroguanosine 5'-triphosphate => Precursor Z. (8S)-3',8-Cyclo-7,8-dihydroguanosine 5'-triphosphate + H2O <=> Precursor Z + Diphosphate (R11372, EC 4.6.1.17). Catalysed by cyclic pyranopterin monophosphate synthase: O23A_p1976.
Step 3: Precursor Z => Molybdopterin. Precursor Z + 2 Thiocarboxy-[sulfur-carrier protein] <=> Molybdopterin + 2 Sulfur-carrier protein (R09395, EC 2.8.1.12). Catalysed by molybdopterin synthase catalytic subunit: O23A_p1972.
Step 4: Molybdopterin => Adenylated molybdopterin. ATP + Molybdopterin <=> Diphosphate + Adenylated molybdopterin (R09726, EC 2.7.7.75). Catalysed by molybdopterin adenylyltransferase: O23A_p1977; molybdopterin adenylyltransferase: O23A_p0104.
Step 5: Adenylated molybdopterin => Molybdoenzyme molybdenum cofactor. Adenylated molybdopterin + Molybdate <=> Molybdoenzyme molybdenum cofactor + AMP + H2O (R09735, EC 2.10.1.1). Catalysed by molybdopterin molybdotransferase: O23A_p1966, O23A_p2372.

PreQ1 biosynthesis, GTP => 7-Aminomethyl-7-deazaguanine (module M00988, partly present):
Step 1: GTP => Formamidopyrimidine nucleoside triphosphate. Reaction R00428 (O23A_p1965), as in step 1 of module M00126.
Step 2: Formamidopyrimidine nucleoside triphosphate => 2,5-Diaminopyrimidine nucleoside triphosphate. Reaction R05046 (O23A_p1965), as in step 2 of module M00126.
Step 3: 2,5-Diaminopyrimidine nucleoside triphosphate => 2,5-Diamino-6-(5'-triphosphoryl-3',4'-trihydroxy-2'-oxopentyl)-amino-4-oxopyrimidine. Reaction R05048 (O23A_p1965), as in step 3 of module M00126.
Step 4: 2,5-Diamino-6-(5'-triphosphoryl-3',4'-trihydroxy-2'-oxopentyl)-amino-4-oxopyrimidine => 7,8-Dihydroneopterin 3'-triphosphate. Reaction R04639 (O23A_p1965), as in step 4 of module M00126.
Step 5: 7,8-Dihydroneopterin 3'-triphosphate => 6-Carboxy-5,6,7,8-tetrahydropterin. Reaction R09959. No gene is listed for this step.
Step 6: 6-Carboxy-5,6,7,8-tetrahydropterin => 7-Carboxy-7-carbaguanine. 6-Carboxy-5,6,7,8-tetrahydropterin <=> 7-Carboxy-7-carbaguanine + Ammonia (R10002, EC 4.3.99.3). Catalysed by 7-carboxy-7-deazaguanine synthase: O23A_p1063.
Step 7: 7-Carboxy-7-carbaguanine => 7-Cyano-7-carbaguanine. 2 ATP + Ammonia + 7-Carboxy-7-carbaguanine <=> 2 AMP + 2 Diphosphate + 7-Cyano-7-carbaguanine (R09978, EC 6.3.4.20). Catalysed by 7-cyano-7-deazaguanine synthase: O23A_p1062.
Step 8: 7-Cyano-7-carbaguanine => 7-Aminomethyl-7-carbaguanine. 7-Aminomethyl-7-carbaguanine + 2 NADP+ <=> 7-Cyano-7-carbaguanine + 2 NADPH + 2 H+ (R07605, EC 1.7.1.13). Catalysed by 7-cyano-7-deazaguanine reductase: O23A_p2463.

Further reactions:
* GTP => 2,5-Diamino-6-(5-phospho-D-ribosylamino)pyrimidin-4(3H)-one. GTP + 4 H2O <=> Formate + 2,5-Diamino-6-(5-phospho-D-ribosylamino)pyrimidin-4(3H)-one + 2 Orthophosphate (R00425, EC 3.5.4.25). Catalysed by GTP cyclohydrolase II: O23A_p1053; 3,4-dihydroxy 2-butanone 4-phosphate synthase / GTP cyclohydrolase II: O23A_p0156.
* 7,8-Dihydroneopterin => 7,8-Dihydroxanthopterin. 7,8-Dihydroneopterin + Oxygen <=> 7,8-Dihydroxanthopterin + Formate + Glycolaldehyde (R11037, EC 1.13.11.81). Catalysed by 7,8-dihydroneopterin aldolase/epimerase/oxygenase: O23A_p3193.
* 7,8-Dihydroneopterin <=> 7,8-Dihydromonapterin (R11073, EC 5.1.99.8). Catalysed by 7,8-dihydroneopterin aldolase/epimerase/oxygenase: O23A_p3193.
* 7,8-Dihydromonapterin => 5,6,7,8-Tetrahydromonapterin. 5,6,7,8-Tetrahydromonapterin + NADP+ <=> 7,8-Dihydromonapterin + NADPH + H+ (R11019, EC 1.5.1.50). Catalysed by dihydromonapterin reductase / dihydrofolate reductase: O23A_p3959.
* 4-(beta-D-Ribofuranosyl)aniline 5'-phosphate + 6-Hydroxymethyl-7,8-dihydropterin diphosphate => N-[(7,8-Dihydropterin-6-yl)methyl]-4-(beta-D-ribofuranosyl)aniline 5'-phosphate. 6-Hydroxymethyl-7,8-dihydropterin diphosphate + 4-(beta-D-Ribofuranosyl)aniline 5'-phosphate <=> N-[(7,8-Dihydropterin-6-yl)methyl]-4-(beta-D-ribofuranosyl)aniline 5'-phosphate + Diphosphate (R10339, EC 2.5.1.105). Catalysed by 7,8-dihydropterin-6-yl-methyl-4-(beta-D-ribofuranosyl)aminobenzene 5'-phosphate synthase: O23A_p3953.
* Dihydrofolate <=> Folate. Dihydrofolate + NAD+ <=> Folate + NADH + H+ (R02235, EC 1.5.1.3). Catalysed by dihydrofolate reductase: O23A_p0109.
* Folate => Tetrahydrofolate. Tetrahydrofolate + 2 NAD+ <=> Folate + 2 NADH + 2 H+ (R00937, EC 1.5.1.3). Catalysed by dihydrofolate reductase: O23A_p0109.
* Tetrahydrofolate <=> THF-L-glutamate. ATP + Tetrahydrofolate + L-Glutamate <=> ADP + Orthophosphate + THF-L-glutamate (R00942, EC 6.3.2.17). Catalysed by dihydrofolate synthase / folylpolyglutamate synthase: O23A_p0924.
* Folate => Tetrahydrofolate. Tetrahydrofolate + 2 NADP+ <=> Folate + 2 NADPH + 2 H+ (R00940, EC 1.5.1.3). Catalysed by dihydrofolate reductase: O23A_p0109.
* Dihydrofolate <=> Folate. Dihydrofolate + NADP+ <=> Folate + NADPH + H+ (R02236, EC 1.5.1.3). Catalysed by dihydrofolate reductase: O23A_p0109.
* Tetrahydrobiopterin => 4a-Hydroxytetrahydrobiopterin. L-Phenylalanine + Tetrahydrobiopterin + Oxygen <=> L-Tyrosine + 4a-Hydroxytetrahydrobiopterin (R07211, EC 1.14.16.1). Catalysed by phenylalanine-4-hydroxylase: O23A_p1691.
* 4a-Hydroxytetrahydrobiopterin => Dihydrobiopterin. 4a-Hydroxytetrahydrobiopterin <=> Dihydrobiopterin + H2O (R04734, EC 4.2.1.96). Catalysed by 4a-hydroxytetrahydrobiopterin dehydratase: O23A_p1690.
* 7,8-Dihydrobiopterin => Tetrahydrobiopterin. Tetrahydrobiopterin + NADP+ <=> 7,8-Dihydrobiopterin + NADPH + H+ (R11765, EC 1.5.1.3). Catalysed by dihydrofolate reductase: O23A_p0109.
* Molybdoenzyme molybdenum cofactor => Guanylyl molybdenum cofactor. Molybdoenzyme molybdenum cofactor + GTP <=> Guanylyl molybdenum cofactor + Diphosphate (R11581, EC 2.7.7.77). Catalysed by molybdenum cofactor guanylyltransferase: O23A_p2371.
* Chorismate => 4-Amino-4-deoxychorismate. Chorismate + L-Glutamine <=> 4-Amino-4-deoxychorismate + L-Glutamate (R01716, EC 2.6.1.85). Catalysed by para-aminobenzoate synthetase component II: O23A_p0306; para-aminobenzoate synthetase component I: O23A_p1578.
* 4-Amino-4-deoxychorismate => 4-Aminobenzoate. 4-Amino-4-deoxychorismate <=> 4-Aminobenzoate + Pyruvate (R05553, EC 4.1.3.38). Catalysed by 4-amino-4-deoxychorismate lyase: O23A_p1433.
* THF-polyglutamate <=> THF-polyglutamate. ATP + THF-polyglutamate(n) + L-Glutamate <=> ADP + Orthophosphate + THF-polyglutamate(n+1) (R04241, EC 6.3.2.17). Catalysed by dihydrofolate synthase / folylpolyglutamate synthase: O23A_p0924.

Modules complete in this genome:
* Tetrahydrofolate biosynthesis, GTP => THF (M00126)
* Molybdenum cofactor biosynthesis, GTP => molybdenum cofactor (M00880)
